Lactobacillus plantarum 90sk (Tjmoutinho/Lactobacillus): Pyruvate metabolism
Organism: Lactiplantibacillus plantarum
9 reactions and 19 genes.
The model file names no subsystems; reactions are grouped by the subsystem or pathway that their identifiers have in BiGG, VMH, KEGG or MetaCyc, so a group may be only a fragment of its pathway.

1. (R)-Lactate:ferricytochrome-c 2-oxidoreductase (rxn00146_c), EC 1.1.2.4
   2 Cytochrome c3+ + D-Lactate <=> Pyruvate + 2 H+ + 2 Cytochrome c2+  (cytosol)
   Genes: 1590__SBML_DOTKSBML_DOT__peg_._1051 or 1590__SBML_DOTKSBML_DOT__peg_._2589

2. Pyruvate:oxygen 2-oxidoreductase (phosphorylating) (rxn00152_c), EC 1.2.3.3
   O2 + Phosphate + Pyruvate + H+ => CO2 + H2O2 + Acetylphosphate  (cytosol)
   Genes: 1590__SBML_DOTKSBML_DOT__peg_._1069 or 1590__SBML_DOTKSBML_DOT__peg_._1071 or 1590__SBML_DOTKSBML_DOT__peg_._1686 or 1590__SBML_DOTKSBML_DOT__peg_._1688 or 1590__SBML_DOTKSBML_DOT__peg_._1914

3. ATP:pyruvate,water phosphotransferase (rxn00147_c), EC 2.7.9.2
   H2O + ATP + Pyruvate => Phosphate + AMP + Phosphoenolpyruvate + 3 H+  (cytosol)
   Genes: 1590__SBML_DOTKSBML_DOT__peg_._25

4. (R)-Lactate:NAD+ oxidoreductase (rxn00500_c), EC 1.1.1.28
   NAD + D-Lactate <=> NADH + Pyruvate + H+  (cytosol)
   Genes: (1590__SBML_DOTKSBML_DOT__peg_._1051 or 1590__SBML_DOTKSBML_DOT__peg_._2589) or (1590__SBML_DOTKSBML_DOT__peg_._1051 or 1590__SBML_DOTKSBML_DOT__peg_._2589)

5. (S)-Lactate:ferricytochrome-c 2-oxidoreductase (rxn00145_c), EC 1.1.2.3
   2 Cytochrome c3+ + L-Lactate <=> Pyruvate + 2 H+ + 2 Cytochrome c2+  (cytosol)
   Genes: 1590__SBML_DOTKSBML_DOT__peg_._1258 or 1590__SBML_DOTKSBML_DOT__peg_._1480 or 1590__SBML_DOTKSBML_DOT__peg_._2228 or 1590__SBML_DOTKSBML_DOT__peg_._2718 or 1590__SBML_DOTKSBML_DOT__peg_._3007 or 1590__SBML_DOTKSBML_DOT__peg_._862

6. Acetyl-CoA:formate C-acetyltransferase (rxn00157_c), EC 2.3.1.54
   Acetyl-CoA + Formate <=> CoA + Pyruvate  (cytosol)
   Genes: 1590__SBML_DOTKSBML_DOT__peg_._3231 or 1590__SBML_DOTKSBML_DOT__peg_._3230

7. oxaloacetate carboxy-lyase (pyruvate-forming) (rxn00162_c), EC 1.1.1.38, 1.1.1.40, 4.1.1.112
   Oxaloacetate + H+ => CO2 + Pyruvate  (cytosol)
   Genes: 1590__SBML_DOTKSBML_DOT__peg_._180

8. (S)-malate:NAD+ oxidoreductase (decarboxylating) (rxn00159_c), EC 1.1.1.38, 1.1.1.39
   NAD + L-Malate => NADH + CO2 + Pyruvate  (cytosol)
   Genes: 1590__SBML_DOTKSBML_DOT__peg_._844

9. (S)-Malate:NADP+ oxidoreductase(oxaloacetate-decarboxylating) (rxn00161_c), EC 1.1.1.40
   NADP + L-Malate => NADPH + CO2 + Pyruvate  (cytosol)
   Genes: 1590__SBML_DOTKSBML_DOT__peg_._859

Genes: 1590__SBML_DOTKSBML_DOT__peg_._1069, 1590__SBML_DOTKSBML_DOT__peg_._1071, 1590__SBML_DOTKSBML_DOT__peg_._1686, 1590__SBML_DOTKSBML_DOT__peg_._1688, 1590__SBML_DOTKSBML_DOT__peg_._1914, 1590__SBML_DOTKSBML_DOT__peg_._1051, 1590__SBML_DOTKSBML_DOT__peg_._2589, 1590__SBML_DOTKSBML_DOT__peg_._25, 1590__SBML_DOTKSBML_DOT__peg_._180, 1590__SBML_DOTKSBML_DOT__peg_._1258, 1590__SBML_DOTKSBML_DOT__peg_._1480, 1590__SBML_DOTKSBML_DOT__peg_._2228, 1590__SBML_DOTKSBML_DOT__peg_._2718, 1590__SBML_DOTKSBML_DOT__peg_._3007, 1590__SBML_DOTKSBML_DOT__peg_._862, 1590__SBML_DOTKSBML_DOT__peg_._844, 1590__SBML_DOTKSBML_DOT__peg_._859, 1590__SBML_DOTKSBML_DOT__peg_._3231, 1590__SBML_DOTKSBML_DOT__peg_._3230